A KEGG organism pathway
Organism: Bradysia coprophila (Eukaryotes > Animals > Insects > Diptera)
The steps and any description are KEGG's general ones. This genome's genes are matched to them by orthology.

## Reaction sequence 1
Step 1: ADP => dADP. dADP + Thioredoxin disulfide + H2O <=> Thioredoxin + ADP (R02017, EC 1.17.4.1). Catalysed by ribonucleoside-diphosphate reductase subunit M1: 119078699, RnrL (119078700); ribonucleoside-diphosphate reductase subunit M2: RnrS (119081867).
Step 2: dADP <=> dATP. ATP + dADP <=> ADP + dATP (R01137, EC 2.7.4.6). Catalysed by nucleoside-diphosphate kinase: nmdyn-D6 (119066934), 119073401, awd (119079439), nmdyn-D7 (119081448), 119085850.
Step 3: New starting compound: GDP => dGDP. dGDP + Thioredoxin disulfide + H2O <=> GDP + Thioredoxin (R02019, EC 1.17.4.1). Catalysed by ribonucleoside-diphosphate reductase subunit M1: 119078699, RnrL; ribonucleoside-diphosphate reductase subunit M2: RnrS.
Step 4: dGDP <=> dGTP. ATP + dGDP <=> ADP + dGTP (R01857, EC 2.7.4.6). Catalysed by nucleoside-diphosphate kinase: nmdyn-D6, 119073401, awd, nmdyn-D7, 119085850.
Step 5: New starting compound: CDP => dCDP. dCDP + Thioredoxin disulfide + H2O <=> Thioredoxin + CDP (R02024, EC 1.17.4.1). Catalysed by ribonucleoside-diphosphate reductase subunit M1: 119078699, RnrL; ribonucleoside-diphosphate reductase subunit M2: RnrS.
Step 6: dCDP <=> dCTP. ATP + dCDP <=> ADP + dCTP (R02326, EC 2.7.4.6). Catalysed by nucleoside-diphosphate kinase: nmdyn-D6, 119073401, awd, nmdyn-D7, 119085850.
Step 7: New starting compound: UDP <=> dUDP. dUDP + Thioredoxin disulfide + H2O <=> Thioredoxin + UDP (R02018, EC 1.17.4.1). Catalysed by ribonucleoside-diphosphate reductase subunit M1: 119078699, RnrL; ribonucleoside-diphosphate reductase subunit M2: RnrS.
Step 8: dUDP <=> dUTP. ATP + dUDP <=> ADP + dUTP (R02331, EC 2.7.4.6). Catalysed by nucleoside-diphosphate kinase: nmdyn-D6, 119073401, awd, nmdyn-D7, 119085850.

## Reaction sequence 2
Step 1: AMP => IMP. AMP + H2O <=> IMP + Ammonia (R00181, EC 3.5.4.6). Catalysed by AMP deaminase: AMPdeam (119067161).
Step 2: IMP => Inosine. IMP + H2O <=> Inosine + Orthophosphate (R01126, EC 3.1.3.5). Catalysed by 5'-nucleotidase: Nt5b (119067295), 119073067, 119075655, 119082254; 5'-nucleotidase: 119071700.
Step 3: From the substrate of step 1: AMP => Adenosine. AMP + H2O <=> Adenosine + Orthophosphate (R00183, EC 3.1.3.5). Catalysed by 5'-nucleotidase: Nt5b, 119073067, 119075655, 119082254; 5'-nucleotidase: 119071700.
Step 4: Adenosine => Inosine. Adenosine + H2O <=> Inosine + Ammonia (R01560, EC 3.5.4.4). Catalysed by adenosine deaminase CECR1: 119077491.
Step 5: Inosine <=> Hypoxanthine. Inosine + Orthophosphate <=> Hypoxanthine + alpha-D-Ribose 1-phosphate (R01863, EC 2.4.2.1). Catalysed by purine-nucleoside phosphorylase: 119071850, 119075079.
Step 6: Hypoxanthine => Xanthine. Hypoxanthine + NAD+ + H2O <=> Xanthine + NADH + H+ (R01768, EC 1.17.1.4). Catalysed by xanthine dehydrogenase/oxidase: 119066738, 119070653, 119073438, 119073440, 119073442, 119074993, 119078880, 119079462, 119081720, ry (119082763), 119083861. Alternatively: Hypoxanthine + Oxygen + H2O <=> Xanthine + Hydrogen peroxide (R01769, EC 1.17.3.2). Catalysed by xanthine dehydrogenase/oxidase: 119066738, 119070653, 119073438, 119073440, 119073442, 119074993, 119078880, 119079462, 119081720, ry, 119083861.
Step 7: Xanthine => Urate. Xanthine + NAD+ + H2O <=> Urate + NADH + H+ (R02103, EC 1.17.1.4). Catalysed by xanthine dehydrogenase/oxidase: 119066738, 119070653, 119073438, 119073440, 119073442, 119074993, 119078880, 119079462, 119081720, ry, 119083861. Alternatively: Xanthine + H2O + Oxygen <=> Urate + Hydrogen peroxide (R02107, EC 1.17.3.2). Catalysed by xanthine dehydrogenase/oxidase: 119066738, 119070653, 119073438, 119073440, 119073442, 119074993, 119078880, 119079462, 119081720, ry, 119083861.

## Reaction sequence 3
Step 1: UDP <=> dUDP. Reaction R02018 (119078699, RnrL, RnrS), as in step 7 of reaction sequence 1.
Step 2: dUDP <=> dUTP. Reaction R02331 (nmdyn-D6, 119073401, awd, nmdyn-D7, 119085850), as in step 8 of reaction sequence 1.
Step 3: dUTP => dUMP. dUTP + H2O <=> dUMP + Diphosphate (R02100, EC 3.6.1.23). Catalysed by dUTP diphosphatase: dUTPase (119072614).
Step 4: dUMP => dTMP. dUMP + 5,10-Methylenetetrahydrofolate <=> Dihydrofolate + dTMP (R02101, EC 2.1.1.45). Catalysed by thymidylate synthase: Ts (119081352).
Step 5: dTMP => dTDP. ATP + dTMP <=> ADP + dTDP (R02094, EC 2.7.4.9). Catalysed by dTMP kinase: 119083799.
Step 6: dTDP <=> dTTP. ATP + dTDP <=> ADP + dTTP (R02093, EC 2.7.4.6). Catalysed by nucleoside-diphosphate kinase: nmdyn-D6, 119073401, awd, nmdyn-D7, 119085850.

## Reaction sequence 4
Step 1: IMP => N6-(1,2-Dicarboxyethyl)-AMP. GTP + IMP + L-Aspartate <=> GDP + Orthophosphate + N6-(1,2-Dicarboxyethyl)-AMP (R01135, EC 6.3.4.4). Catalysed by adenylosuccinate synthase: Adss (119069433), 119077272.
Step 2: N6-(1,2-Dicarboxyethyl)-AMP => AMP. N6-(1,2-Dicarboxyethyl)-AMP <=> Fumarate + AMP (R01083, EC 4.3.2.2). Catalysed by adenylosuccinate lyase: Adsl (119073856).
Step 3: AMP <=> ADP. ATP + AMP <=> 2 ADP (R00127, EC 2.7.4.3). Catalysed by adenylate kinase: Ak2 (119079872), Ak1 (119085441); adenylate kinase: Ak6 (119080929). Alternatively: Nucleoside triphosphate + AMP <=> NDP + ADP (R00333, EC 2.7.4.10). Catalysed by nucleoside-triphosphate--adenylate kinase: Ak3 (119072824).
Step 4: ADP <=> ATP. ATP + NDP <=> ADP + Nucleoside triphosphate (R00331, EC 2.7.4.6). Catalysed by nucleoside-diphosphate kinase: nmdyn-D6, 119073401, awd, nmdyn-D7, 119085850.

## Reaction sequence 5
Step 1: IMP => Xanthosine 5'-phosphate. IMP + NAD+ + H2O <=> Xanthosine 5'-phosphate + NADH + H+ (R01130, EC 1.1.1.205). Catalysed by IMP dehydrogenase: ras (119073267).
Step 2: Xanthosine 5'-phosphate => GMP. ATP + Xanthosine 5'-phosphate + Ammonia <=> AMP + Diphosphate + GMP (R01230, EC 6.3.5.2). Catalysed by GMP synthase (glutamine-hydrolysing): bur (119085819). Alternatively: ATP + Xanthosine 5'-phosphate + L-Glutamine + H2O <=> AMP + Diphosphate + GMP + L-Glutamate (R01231, EC 6.3.5.2). Catalysed by GMP synthase (glutamine-hydrolysing): bur.
Step 3: GMP <=> GDP. ATP + GMP <=> ADP + GDP (R00332, EC 2.7.4.8). Catalysed by guanylate kinase: 119066920.
Step 4: GDP <=> GTP. ATP + GDP <=> ADP + GTP (R00330, EC 2.7.4.6). Catalysed by nucleoside-diphosphate kinase: nmdyn-D6, 119073401, awd, nmdyn-D7, 119085850.

## Reaction sequence 6
Step 1: UMP <=> UDP. ATP + UMP <=> ADP + UDP (R00158, EC 2.7.4.14). Catalysed by UMP-CMP kinase: Cmpk (119067051); UMP-CMP kinase 2, mitochondrial: 119066115.
Step 2: UDP <=> UTP. ATP + UDP <=> ADP + UTP (R00156, EC 2.7.4.6). Catalysed by nucleoside-diphosphate kinase: nmdyn-D6, 119073401, awd, nmdyn-D7, 119085850.
Step 3: UTP => CTP. ATP + UTP + Ammonia <=> ADP + Orthophosphate + CTP (R00571, EC 6.3.4.2). Catalysed by CTP synthase: 119072700, 119072701, 119085442. Alternatively: ATP + UTP + L-Glutamine + H2O <=> ADP + Orthophosphate + CTP + L-Glutamate (R00573, EC 6.3.4.2). Catalysed by CTP synthase: 119072700, 119072701, 119085442.
Step 4: CTP <=> CDP. ATP + CDP <=> ADP + CTP (R00570, EC 2.7.4.6). Catalysed by nucleoside-diphosphate kinase: nmdyn-D6, 119073401, awd, nmdyn-D7, 119085850.

## Reaction sequence 7
Step 1: GMP => Guanosine. GMP + H2O <=> Guanosine + Orthophosphate (R01227, EC 3.1.3.5). Catalysed by 5'-nucleotidase: Nt5b, 119073067, 119075655, 119082254; 5'-nucleotidase: 119071700.
Step 2: Guanosine <=> Guanine. Guanosine + Orthophosphate <=> Guanine + alpha-D-Ribose 1-phosphate (R02147, EC 2.4.2.1). Catalysed by purine-nucleoside phosphorylase: 119071850, 119075079.
Step 3: Guanine => Xanthine. Guanine + H2O <=> Xanthine + Ammonia (R01676, EC 3.5.4.3). Catalysed by guanine deaminase: DhpD (119068773).
Step 4: Xanthine => Urate. Reaction R02103 (119066738, 119070653, 119073438, 119073440, 119073442, 119074993, 119078880, 119079462, 119081720, ry, 119083861), as in step 7 of reaction sequence 2. Alternatively: Reaction R02107 (119066738, 119070653, 119073438, 119073440, 119073442, 119074993, 119078880, 119079462, 119081720, ry, 119083861), as in step 7 of reaction sequence 2.

## Further reactions
  Adenine <=> AMP. AMP + Diphosphate <=> Adenine + 5-Phospho-alpha-D-ribose 1-diphosphate (R00190, EC 2.4.2.7). Catalysed by adenine phosphoribosyltransferase: Aprt (119073718).
  GDP => GMP. GDP + H2O <=> GMP + Orthophosphate (R00328, EC 3.6.1.6). Catalysed by ectonucleoside triphosphate diphosphohydrolase 5/6: NTPase (119066308); soluble calcium-activated nucleotidase 1: 119076687.
  GMP => IMP. IMP + Ammonia + NADP+ <=> GMP + NADPH + H+ (R01134, EC 1.7.1.7). Catalysed by GMP reductase: 119076534, 119076535.
  Deoxyguanosine => dGMP. ATP + Deoxyguanosine <=> ADP + dGMP (R01967, EC 2.7.1.145). Catalysed by deoxynucleoside kinase: 119069920, 119070619, 119075577, 119079253, dnk (119085227).
  dGMP => Deoxyguanosine. dGMP + H2O <=> Deoxyguanosine + Orthophosphate (R01968, EC 3.1.3.5, 3.1.3.89). Catalysed by 5'-nucleotidase: Nt5b, 119073067, 119075655, 119082254; 5'-deoxynucleotidase: 119070848; 5'-nucleotidase: 119071700.
  Deoxyguanosine <=> Guanine. Deoxyguanosine + Orthophosphate <=> Guanine + 2-Deoxy-D-ribose 1-phosphate (R01969, EC 2.4.2.1). Catalysed by purine-nucleoside phosphorylase: 119071850, 119075079.
  dGMP <=> dGDP. ATP + dGMP <=> ADP + dGDP (R02090, EC 2.7.4.8). Catalysed by guanylate kinase: 119066920.
  Cytosine => Uracil. Cytosine + H2O <=> Uracil + Ammonia (R00974, EC 3.5.4.1). Catalysed by cytosine/creatinine deaminase: 119073660.
  UMP => Uridine. UMP + H2O <=> Uridine + Orthophosphate (R00963, EC 3.1.3.5). Catalysed by 5'-nucleotidase: Nt5b, 119073067, 119075655, 119082254; 5'-nucleotidase: 119071700.
  Uridine => UMP. ATP + Uridine <=> ADP + UMP (R00964, EC 2.7.1.48). Catalysed by uridine kinase: l(2)k01209 (119072421), Uck (119073520).
  Uridine => UMP. GTP + Uridine <=> GDP + UMP (R00968, EC 2.7.1.48). Catalysed by uridine kinase: l(2)k01209, Uck.
  Uridine <=> Uracil. Uridine + Orthophosphate <=> Uracil + alpha-D-Ribose 1-phosphate (R01876, EC 2.4.2.3). Catalysed by uridine phosphorylase: 119069132.
  CMP => Cytidine. CMP + H2O <=> Cytidine + Orthophosphate (R00511, EC 3.1.3.5, 3.1.3.91). Catalysed by 5'-nucleotidase: Nt5b, 119073067, 119075655, 119082254; 5'-nucleotidase: 119071700; 7-methylguanosine nucleotidase: cN-IIIB (119079101).
  Cytidine => CMP. ATP + Cytidine <=> ADP + CMP (R00513, EC 2.7.1.48). Catalysed by uridine kinase: l(2)k01209, Uck.
  CMP <=> CDP. ATP + CMP <=> ADP + CDP (R00512, EC 2.7.4.14). Catalysed by UMP-CMP kinase: Cmpk; UMP-CMP kinase 2, mitochondrial: 119066115.
  Cytidine => CMP. GTP + Cytidine <=> GDP + CMP (R00517, EC 2.7.1.48). Catalysed by uridine kinase: l(2)k01209, Uck.
  Cytidine => Uridine. Cytidine + H2O <=> Uridine + Ammonia (R01878, EC 3.5.4.5). Catalysed by cytidine deaminase: 119070944, 119070945.
  dUMP => dUDP. ATP + dUMP <=> ADP + dUDP (R02098, EC 2.7.4.9). Catalysed by dTMP kinase: 119083799.
  dUMP => Deoxyuridine. dUMP + H2O <=> Deoxyuridine + Orthophosphate (R02102, EC 3.1.3.5, 3.1.3.89). Catalysed by 5'-nucleotidase: Nt5b, 119073067, 119075655, 119082254; 5'-deoxynucleotidase: 119070848; 5'-nucleotidase: 119071700.
  Deoxyuridine => dUMP. ATP + Deoxyuridine <=> ADP + dUMP (R02099, EC 2.7.1.145). Catalysed by deoxynucleoside kinase: 119069920, 119070619, 119075577, 119079253, dnk.
  dCMP => Deoxycytidine. dCMP + H2O <=> Deoxycytidine + Orthophosphate (R01664, EC 3.1.3.5, 3.1.3.89). Catalysed by 5'-nucleotidase: Nt5b, 119073067, 119075655, 119082254; 5'-deoxynucleotidase: 119070848; 5'-nucleotidase: 119071700.
  Deoxycytidine => dCMP. ATP + Deoxycytidine <=> ADP + dCMP (R01666, EC 2.7.1.145). Catalysed by deoxynucleoside kinase: 119069920, 119070619, 119075577, 119079253, dnk.
  dCMP <=> dCDP. ATP + dCMP <=> ADP + dCDP (R01665, EC 2.7.4.14). Catalysed by UMP-CMP kinase: Cmpk; UMP-CMP kinase 2, mitochondrial: 119066115.
  Deoxycytidine => Deoxyuridine. Deoxycytidine + H2O <=> Deoxyuridine + Ammonia (R02485, EC 3.5.4.5). Catalysed by cytidine deaminase: 119070944, 119070945.
  dTMP => Thymidine. dTMP + H2O <=> Thymidine + Orthophosphate (R01569, EC 3.1.3.5, 3.1.3.89). Catalysed by 5'-nucleotidase: Nt5b, 119073067, 119075655, 119082254; 5'-deoxynucleotidase: 119070848; 5'-nucleotidase: 119071700.
  Thymidine => dTMP. ATP + Thymidine <=> ADP + dTMP (R01567, EC 2.7.1.145). Catalysed by deoxynucleoside kinase: 119069920, 119070619, 119075577, 119079253, dnk.
  Adenosine <=> AMP. ATP + Adenosine <=> ADP + AMP (R00185, EC 2.7.1.20). Catalysed by adenosine kinase: Adk3 (119080140), Adk2 (119085468).
  Adenosine <=> Adenine. Adenosine + Orthophosphate <=> Adenine + alpha-D-Ribose 1-phosphate (R01561, EC 2.4.2.1). Catalysed by purine-nucleoside phosphorylase: 119071850, 119075079.
  Xanthosine 5'-phosphate => Xanthosine. Xanthosine 5'-phosphate + H2O <=> Xanthosine + Orthophosphate (R02719, EC 3.1.3.5). Catalysed by 5'-nucleotidase: Nt5b, 119073067, 119075655, 119082254; 5'-nucleotidase: 119071700.
  Xanthosine <=> Xanthine. Xanthosine + Orthophosphate <=> Xanthine + alpha-D-Ribose 1-phosphate (R02297, EC 2.4.2.1). Catalysed by purine-nucleoside phosphorylase: 119071850, 119075079.
  ATP => ADP. ATP + H2O <=> ADP + Orthophosphate (R00086, EC 3.6.1.15). Catalysed by nucleoside-triphosphatase: 119080534.
  XTP => Xanthosine 5'-phosphate. XTP + H2O <=> Xanthosine 5'-phosphate + Diphosphate (R02720, EC 3.6.1.66). Catalysed by XTP/dITP diphosphohydrolase: 119068886, 119068887.
  dIDP <=> dITP. ATP + dIDP <=> ADP + dITP (R03530, EC 2.7.4.6). Catalysed by nucleoside-diphosphate kinase: nmdyn-D6, 119073401, awd, nmdyn-D7, 119085850.
  dITP => 2'-Deoxyinosine 5'-phosphate. dITP + H2O <=> 2'-Deoxyinosine 5'-phosphate + Diphosphate (R03531, EC 3.6.1.66). Catalysed by XTP/dITP diphosphohydrolase: 119068886, 119068887.
  2'-Deoxyinosine 5'-phosphate => Deoxyinosine. 2'-Deoxyinosine 5'-phosphate + H2O <=> Deoxyinosine + Orthophosphate (R12958, EC 3.1.3.5, 3.1.3.89). Catalysed by 5'-nucleotidase: Nt5b, 119073067, 119075655, 119082254; 5'-deoxynucleotidase: 119070848; 5'-nucleotidase: 119071700.
  Deoxyinosine <=> Hypoxanthine. Deoxyinosine + Orthophosphate <=> Hypoxanthine + 2-Deoxy-D-ribose 1-phosphate (R02748, EC 2.4.2.1). Catalysed by purine-nucleoside phosphorylase: 119071850, 119075079.
  IDP <=> ITP. ATP + IDP <=> ADP + ITP (R00722, EC 2.7.4.6). Catalysed by nucleoside-diphosphate kinase: nmdyn-D6, 119073401, awd, nmdyn-D7, 119085850.
  IDP => IMP. IDP + H2O <=> IMP + Orthophosphate (R00961, EC 3.6.1.6). Catalysed by ectonucleoside triphosphate diphosphohydrolase 5/6: NTPase; soluble calcium-activated nucleotidase 1: 119076687.
  dAMP <=> dADP. ATP + dAMP <=> ADP + dADP (R01547, EC 2.7.4.3). Catalysed by adenylate kinase: Ak2, Ak1; adenylate kinase: Ak6.
  dAMP => Deoxyadenosine. dAMP + H2O <=> Deoxyadenosine + Orthophosphate (R02088, EC 3.1.3.5, 3.1.3.89). Catalysed by 5'-nucleotidase: Nt5b, 119073067, 119075655, 119082254; 5'-deoxynucleotidase: 119070848; 5'-nucleotidase: 119071700.
  Deoxyadenosine => dAMP. ATP + Deoxyadenosine <=> ADP + dAMP (R02089, EC 2.7.1.145). Catalysed by deoxynucleoside kinase: 119069920, 119070619, 119075577, 119079253, dnk.
  Deoxyadenosine => Deoxyinosine. Deoxyadenosine + H2O <=> Deoxyinosine + Ammonia (R02556, EC 3.5.4.4). Catalysed by adenosine deaminase CECR1: 119077491.
  Deoxyadenosine <=> Adenine. Deoxyadenosine + Orthophosphate <=> Adenine + 2-Deoxy-D-ribose 1-phosphate (R02557, EC 2.4.2.1). Catalysed by purine-nucleoside phosphorylase: 119071850, 119075079.

The pathway described above: Nucleotide metabolism - Bradysia coprophila
KEGG pathway bcoo01232
Class: Pathway map

## Modules complete in this genome
  Adenine ribonucleotide biosynthesis, IMP => ADP,ATP (M00049)
  Guanine ribonucleotide biosynthesis, IMP => GDP,GTP (M00050)
  Pyrimidine ribonucleotide biosynthesis, UMP => UDP/UTP,CDP/CTP (M00052)
  Deoxyribonucleotide biosynthesis, ADP/GDP/CDP/UDP => dATP/dGTP/dCTP/dUTP (M00053)
  Pyrimidine deoxyribonucleotide biosynthesis, UDP => dTTP (M00938)
  Guanine ribonucleotide degradation, GMP => Urate (M00959)
  Adenine ribonucleotide degradation, AMP => Urate (M00958)
